# Butanoate metabolism - Staphylococcus aureus subsp. aureus Mu3 (MRSA/hetero-VISA)
KEGG pathway saw00650
Organism: Staphylococcus aureus subsp. aureus Mu3 (MRSA/hetero-VISA) (Prokaryotes > Bacteria > Bacilli > Staphylococcus)
Derived from the reference map by orthology, which does not show that the pathway is active here.
Class: Metabolism > Carbohydrate metabolism

[Reactions]
- Acetyl-CoA <=> Acetoacetyl-CoA. 2 Acetyl-CoA <=> CoA + Acetoacetyl-CoA (R00238, EC 2.3.1.9). Catalysed by acetyl-CoA C-acetyltransferase: SAHV_0351, vraB (SAHV_0574).
- Acetoacetyl-CoA + Acetyl-CoA => (S)-3-Hydroxy-3-methylglutaryl-CoA. (S)-3-Hydroxy-3-methylglutaryl-CoA + CoA <=> Acetyl-CoA + H2O + Acetoacetyl-CoA (R01978, EC 2.3.3.10). Catalysed by hydroxymethylglutaryl-CoA synthase: mvaS (SAHV_2530).
- 4-Aminobutanoate <=> Succinate semialdehyde. 4-Aminobutanoate + 2-Oxoglutarate <=> Succinate semialdehyde + L-Glutamate (R01648, EC 2.6.1.19). Catalysed by 4-aminobutyrate aminotransferase: SAHV_2588.
- Succinate <=> Fumarate. Quinone + Succinate <=> Hydroquinone + Fumarate (R02164, EC 1.3.5.1). Catalysed by succinate dehydrogenase flavoprotein subunit: sdhA (SAHV_1139); succinate dehydrogenase iron-sulfur subunit: sdhB (SAHV_1140); succinate dehydrogenase cytochrome b subunit: sdhC (SAHV_1138).
- Pyruvate => Acetyl-CoA. Acetyl-CoA + Formate <=> CoA + Pyruvate (R00212, EC 2.3.1.54). Catalysed by formate C-acetyltransferase: pflB (SAHV_0225).
- Pyruvate => (S)-2-Acetolactate. (S)-2-Acetolactate + CO2 <=> 2 Pyruvate (R00226, EC 2.2.1.6). Catalysed by acetolactate synthase I/II/III large subunit: ilvB (SAHV_2039), alsS (SAHV_2191); acetolactate synthase I/III small subunit: SAHV_2040.
- (S)-2-Acetolactate => (R)-Acetoin. (S)-2-Acetolactate <=> (R)-Acetoin + CO2 (R02948, EC 4.1.1.5). Catalysed by acetolactate decarboxylase: SAHV_2190, SAHV_2585.
- (R)-Acetoin <=> (R,R)-Butane-2,3-diol. (R,R)-Butane-2,3-diol + NAD+ <=> (R)-Acetoin + NADH + H+ (R02946, EC 1.1.1.4). Catalysed by meso-butanediol dehydrogenase / (S,S)-butanediol dehydrogenase / diacetyl reductase: butA (SAHV_0125).
- Diacetyl => (R)-Acetoin. (R)-Acetoin + NAD+ <=> Diacetyl + NADH + H+ (R02855, EC 1.1.1.303). Catalysed by meso-butanediol dehydrogenase / (S,S)-butanediol dehydrogenase / diacetyl reductase: butA.
- Diacetyl => (S)-Acetoin. Diacetyl + NADH + H+ <=> (S)-Acetoin + NAD+ (R09078, EC 1.1.1.304). Catalysed by meso-butanediol dehydrogenase / (S,S)-butanediol dehydrogenase / diacetyl reductase: butA; meso-butanediol dehydrogenase / (S,S)-butanediol dehydrogenase / diacetyl reductase: SAHV_2456.
- (S)-Acetoin <=> (S,S)-Butane-2,3-diol. (S,S)-Butane-2,3-diol + NAD+ <=> (S)-Acetoin + NADH + H+ (R03707, EC 1.1.1.76). Catalysed by meso-butanediol dehydrogenase / (S,S)-butanediol dehydrogenase / diacetyl reductase: butA; meso-butanediol dehydrogenase / (S,S)-butanediol dehydrogenase / diacetyl reductase: SAHV_2456.
- Pyruvate => Acetyl-CoA. 2 Reduced ferredoxin + Acetyl-CoA + CO2 + 2 H+ <=> 2 Oxidized ferredoxin + Pyruvate + CoA (R01196, EC 1.2.7.11). Catalysed by 2-oxoglutarate/2-oxoacid ferredoxin oxidoreductase subunit alpha: SAHV_1279; 2-oxoglutarate/2-oxoacid ferredoxin oxidoreductase subunit beta: SAHV_1280.
- Butanal => Butanoyl-CoA. Butanal + CoA + NAD+ <=> Butanoyl-CoA + NADH + H+ (R01172, EC 1.2.1.10). Catalysed by acetaldehyde dehydrogenase / alcohol dehydrogenase: adhE (SAHV_0147).
- (S)-3-Hydroxybutanoyl-CoA <=> Acetoacetyl-CoA. (S)-3-Hydroxybutanoyl-CoA + NAD+ <=> Acetoacetyl-CoA + NADH + H+ (R01975, EC 1.1.1.35). Catalysed by 3-hydroxyacyl-CoA dehydrogenase: SAHV_0231.
- meso-2,3-Butanediol <=> (R)-Acetoin. meso-2,3-Butanediol + NAD+ <=> (R)-Acetoin + NADH + H+ (R10505, EC 1.1.1.-). Catalysed by meso-butanediol dehydrogenase / (S,S)-butanediol dehydrogenase / diacetyl reductase: butA; meso-butanediol dehydrogenase / (S,S)-butanediol dehydrogenase / diacetyl reductase: SAHV_2456.

[Compounds on the reference map, across all species]
Pyruvate; Acetyl-CoA; L-Glutamate; 2-Oxoglutarate; Succinate; Succinyl-CoA; Fumarate; Methanol; Butanoyl-CoA; Acetoacetate; Acetone; Succinate semialdehyde; Butanoic acid; Acetoacetyl-CoA; 4-Aminobutanoate; (S)-3-Hydroxy-3-methylglutaryl-CoA; (R)-Malate; Diacetyl; (R)-Acetoin; Crotonoyl-CoA; 4-Hydroxybutanoic acid; (R)-3-Hydroxybutanoate; (S)-3-Hydroxybutanoyl-CoA; Maleic acid; Butanal; (S)-Acetoin; Propan-2-ol; Vinylacetyl-CoA; Glutaconyl-1-CoA; Butanoylphosphate; 2-Hydroxyglutarate; (R,R)-Butane-2,3-diol; (S,S)-Butane-2,3-diol; 2-Hydroxyglutaryl-CoA; (R)-3-Hydroxybutanoyl-CoA; (R)-3-((R)-3-Hydroxybutanoyloxy)butanoate; (S)-2-Acetolactate; 1-Butanol; Poly-beta-hydroxybutyrate; 3-Butynoate; 3-Butyn-1-al; 3-Butyn-1-ol; 4-Hydroxybutyryl-CoA; Methyl acetate; meso-2,3-Butanediol; Propane; Butane

[Related pathways]
- Glycolysis / Gluconeogenesis; Citrate cycle (TCA cycle); Alanine, aspartate and glutamate metabolism; Arginine and proline metabolism; Pyruvate metabolism; Vitamin B6 metabolism
